oleate biosynthesis III (cyanobacteria) in an organism or community that the file does not name
Subsystem of L_lactis_310 (DriesClose/Validation-PaRMMoSaHN), a genome-scale metabolic model of an organism or community that the file does not name. It holds 17 reactions and 1 gene.

reaction | equation | compartment | EC | gene rule | PMID
rxn06141_c0: Acyl-CoA:2-acyl-sn-glycerol-3-phosphate O-acyltransferase | Acyl-CoA + 2-Acyl-sn-glycerol 3-phosphate -> H+ + CoA + 1,2-diacyl-sn-glycerol 3-phosphate | cytosol | 2.3.1.51 | MAHDIM_00875 | -
rxn08083_c0: 1-tetradecanoyl-sn-glycerol 3-phosphate O-acyltransferase (n-C12:0) | H+ + Dodecanoyl-ACP + 1-dodecanoyl-sn-glycerol 3-phosphate -> ACP + 1,2-didodecanoyl-sn-glycerol 3-phosphate | cytosol | 2.3.1.51 | MAHDIM_00875 | -
rxn08084_c0: 1-tetradecanoyl-sn-glycerol 3-phosphate O-acyltransferase (n-C14:0) | H+ + Myristoyl-ACP + 1-tetradecanoyl-sn-glycerol 3-phosphate <-> ACP + 1,2-ditetradecanoyl-sn-glycerol 3-phosphate | cytosol | 2.3.1.51 | MAHDIM_00875 | -
rxn08085_c0: 1-tetradec-7-enoyl-sn-glycerol 3-phosphate O-acyltransferase (n-C14:1) | Tetradecenoyl-ACP + 1-tetradec-7-enoyl-sn-glycerol 3-phosphate -> ACP + 1,2-ditetradec-7-enoyl-sn-glycerol 3-phosphate | cytosol | 2.3.1.51 | MAHDIM_00875 | -
rxn08086_c0: 1-hexadecanoyl-sn-glycerol 3-phosphate O-acyltransferase (n-C16:0) | Palmitoyl-ACP + 1-hexadecanoyl-sn-glycerol 3-phosphate -> ACP + 1,2-dihexadecanoyl-sn-glycerol 3-phosphate | cytosol | 2.3.1.51 | MAHDIM_00875 | -
rxn08087_c0: 1-hexadec-7-enoyl-sn-glycerol 3-phosphate O-acyltransferase (n-C16:1) | Hexadecenoyl-ACP + 1-hexadec-9-enoyl-sn-glycerol 3-phosphate -> ACP + 1,2-dihexadec-9-enoyl-sn-glycerol 3-phosphate | cytosol | 2.3.1.51 | MAHDIM_00875 | -
rxn08088_c0: 1-octadecanoyl-sn-glycerol 3-phosphate O-acyltransferase (n-C18:0) | H+ + Octadecanoyl-ACP + 1-octadecanoyl-sn-glycerol 3-phosphate -> ACP + 1,2-dioctadecanoyl-sn-glycerol 3-phosphate | cytosol | 2.3.1.51 | MAHDIM_00875 | -
rxn08089_c0: 1-octadec-7-enoyl-sn-glycerol 3-phosphate O-acyltransferase (n-C18:1) | Octadecenoyl-ACP + 1-octadec-11-enoyl-sn-glycerol 3-phosphate -> ACP + 1,2-dioctadec-11-enoyl-sn-glycerol 3-phosphate | cytosol | 2.3.1.51 | MAHDIM_00875 | -
rxn10211_c0: palmitoyl-1-acylglycerol-3-phosphate O-acyltransferase | Palmitoyl-CoA + 1-hexadecanoyl-sn-glycerol 3-phosphate -> CoA + 1,2-dihexadecanoyl-sn-glycerol 3-phosphate | cytosol | 2.3.1.51 | MAHDIM_00875 | -
rxn10212_c0: myristoyl-1-acylglycerol-3-phosphate O-acyltransferase | H+ + Myristoyl-CoA + 1-tetradecanoyl-sn-glycerol 3-phosphate -> CoA + 1,2-ditetradecanoyl-sn-glycerol 3-phosphate | cytosol | 2.3.1.51 | MAHDIM_00875 | -
rxn10213_c0: stearoyl-1-acylglycerol-3-phosphate O-acyltransferase | H+ + strcoa + 1-octadecanoyl-sn-glycerol 3-phosphate -> CoA + 1,2-dioctadecanoyl-sn-glycerol 3-phosphate | cytosol | 2.3.1.51 | MAHDIM_00875 | -
rxn10214_c0: isoheptadecanoyl-1-acylglycerol-3-phosphate O-acyltransferase | fa11coa + 1-isoheptadecanoyl-sn-glycerol 3-phosphate -> H+ + CoA + 1,2-diisoheptadecanoyl-sn-glycerol 3-phosphate | cytosol | 2.3.1.51 | MAHDIM_00875 | -
rxn10215_c0: anteisoheptadecanoyl-1-acylglycerol-3-phosphate O-acyltransferase | fa12coa + 1-anteisoheptadecanoyl-sn-glycerol 3-phosphate -> H+ + CoA + 1,2-dianteisoheptadecanoyl-sn-glycerol 3-phosphate | cytosol | 2.3.1.51 | MAHDIM_00875 | -
rxn10216_c0: isotetradecanoyl-1-acylglycerol-3-phosphate O-acyltransferase | fa1coa + 1-isotetradecanoyl-sn-glycerol 3-phosphate -> H+ + CoA + 1,2-diisotetradecanoyl-sn-glycerol 3-phosphate | cytosol | 2.3.1.51 | MAHDIM_00875 | -
rxn10217_c0: isopentadecanoyl-1-acylglycerol-3-phosphate O-acyltransferase | fa3coa + 1-isopentadecanoyl-sn-glycerol 3-phosphate -> H+ + CoA + 1,2-diisopentadecanoyl-sn-glycerol 3-phosphate | cytosol | 2.3.1.51 | MAHDIM_00875 | -
rxn10218_c0: anteisopentadecanoyl-1-acylglycerol-3-phosphate O-acyltransferase | fa4coa + 1-anteisopentadecanoyl-sn-glycerol 3-phosphate -> H+ + CoA + 1,2-dianteisopentadecanoyl-sn-glycerol 3-phosphate | cytosol | 2.3.1.51 | MAHDIM_00875 | -
rxn10219_c0: isohexadecanoyl-1-acylglycerol-3-phosphate O-acyltransferase | fa6coa + 1-isohexadecanoyl-sn-glycerol 3-phosphate -> H+ + CoA + 1,2-diisohexadecanoyl-sn-glycerol 3-phosphate | cytosol | 2.3.1.51 | MAHDIM_00875 | -